Histidine metabolism in Bacillus cereus HuB1 1
Subsystem of AGORA2 Bacillus cereus HuB1 1, a genome-scale metabolic model of Bacillus cereus HuB1 1, version 2.01. It holds 20 reactions and 34 genes.

- Hydrogen peroxide + Hydantoin-5-propionate <=> 4-Imidazolone-5-propanoate + H2O + O2 in the cytosol. 4-imidazolone-5-propanoate:oxygen oxidoreductase, encoded by WP_000940082.1.
- 4-Imidazolone-5-propanoate + H2O => N-Formimidoyl-L-glutamate + H+ in the cytosol. Imidazolonepropionase (EC 3.5.2.7), encoded by (IGE_RS10335 or WP_000887517.1) or (WP_000711574.1 or IGE_RS00560).
- N-Formimidoyl-L-glutamate + H2O + H+ => Formamide + L-glutamate in the cytosol. formimidoylglutamase (EC 3.5.3.8), encoded by IGE_RS10340 or IGE_RS26080.
- 2-Oxoglutarate + L-Histidinol phosphate <=> L-glutamate + 3-(Imidazol-4-yl)-2-oxopropyl phosphate in the cytosol. Histidinol-phosphate aminotransferase (EC 2.6.1.9), encoded by 1053207.3.2736_9.peg or 1053207.3.4158_9.peg.
- ATP + 5-Phospho-alpha-D-ribose 1-diphosphate => Diphosphate + 1-(5-Phosphoribosyl)-ATP in the cytosol. ATP phosphoribosyltransferase (EC 2.4.2.17), encoded by 1053207.3.4268_1.peg or 1053207.3.4269_2.peg.
- H2O + 1-(5-Phosphoribosyl)-ATP => H+ + Diphosphate + 1-(5-Phosphoribosyl)-AMP in the cytosol. phosphoribosyl-ATP pyrophosphatase (EC 3.6.1.31), encoded by 1053207.3.4261_4.peg.
- H2O + 1-(5-Phosphoribosyl)-AMP => 1-(5-Phosphoribosyl)-5-[(5-phosphoribosylamino)methylideneamino]imidazole-4-carboxamide in the cytosol. phosphoribosyl-AMP cyclohydrolase (EC 3.5.4.19), encoded by 1053207.3.4262_5.peg.
- 1-(5-Phosphoribosyl)-5-[(5-phosphoribosylamino)methylideneamino]imidazole-4-carboxamide <=> 5-[(5-phospho-1-deoxyribulos-1-ylamino)methylideneamino]-1-(5-phosphoribosyl)imidazole-4-carboxamide in the cytosol. 1-(5-phosphoribosyl)-5-[(5-phosphoribosylamino)methylideneamino)imidazole-4-carboxamide isomerase (EC 5.3.1.16), encoded by 1053207.3.4264_6.peg.
- L-glutamine + 5-[(5-phospho-1-deoxyribulos-1-ylamino)methylideneamino]-1-(5-phosphoribosyl)imidazole-4-carboxamide => 5-Amino-1-(5-Phospho-D-ribosyl)imidazole-4-carboxamide + D-erythro-1-(Imidazol-4-yl)glycerol 3-phosphate + L-glutamate + H+ in the cytosol. Imidazole-glycerol-3-phosphate synthase (EC 2.4.2.-), encoded by 1053207.3.4265_7.peg.
- D-erythro-1-(Imidazol-4-yl)glycerol 3-phosphate => H2O + 3-(Imidazol-4-yl)-2-oxopropyl phosphate in the cytosol. imidazoleglycerol-phosphate dehydratase (EC 4.2.1.19), encoded by 1053207.3.4266_8.peg.
- H2O + L-Histidinol phosphate => L-Histidinol + phosphate in the cytosol. histidinol-phosphatase (EC 3.1.3.15), encoded by 1053207.3.3544_14.peg or 1053207.3.4260_11.peg.
- H2O + L-Histidinol + 2 NAD+ => 3 H+ + L-histidine + 2 NADH in the cytosol. histidinol dehydrogenase (EC 1.1.1.23), encoded by 1053207.3.4267_15.peg.
- S-Adenosyl-L-methionine + L-histidine <=> 3-Methylhistidine + S-Adenosyl-L-homocysteine + H+ in the cytosol. Formation of Methyl-Histidine, encoded by IGE_RS21850 or WP_000444386.1.
- L-histidine => Ammonium + Urocanate in the cytosol. Histidase (EC 4.3.1.3), encoded by WP_000631871.1 or IGE_RS10325.
- H2O + Urocanate => 4-Imidazolone-5-propanoate in the cytosol. Urocanase (EC 4.2.1.49), encoded by WP_000416946.1 or IGE_RS10330.
- L-Histidinol + NAD+ <=> H+ + L-Histidinal + NADH in the cytosol. L-histidinol:NAD+ oxidoreductase, encoded by (WP_000692518.1 or IGE_RS20930 or WP_000490302.1) or (WP_000490302.1 or WP_000692518.1 or IGE_RS20930).
- H2O + L-Histidinal + NAD+ => 2 H+ + L-histidine + NADH in the cytosol. L-histidinal:NAD+ oxidoreductase, encoded by (WP_000490302.1 or WP_000692518.1 or IGE_RS20930) or (IGE_RS20930 or WP_000692518.1 or WP_000490302.1).
- H2O + imidazole-4-acetaldehyde + NAD+ => 2 H+ + imidazol-4-ylacetate + NADH in the cytosol. Imidazole Acetaldeyde Dehydrogenase (EC 1.2.1.3), encoded by IGE_RS10815 or WP_000716481.1 or IGE_RS21525 or WP_000028384.1.
- H2O + Indole-3-acetamide => indole-3-acetate + Ammonium in the cytosol. iad[c] amidohydrolase (EC 3.5.1.4), encoded by IGE_RS08455.
- H2O + N-Formyl-L-aspartate <=> L-aspartate + Formate in the cytosol. N-Formyl-L-aspartate amidohydrolase, encoded by IGE_RS17280.

Genes: IGE_RS21850, WP_000444386.1, WP_000940082.1, 1053207.3.4268_1.peg, 1053207.3.4269_2.peg, IGE_RS10340, IGE_RS26080, WP_000631871.1, IGE_RS10325, 1053207.3.4267_15.peg, WP_000692518.1, IGE_RS20930, WP_000490302.1, 1053207.3.3544_14.peg, 1053207.3.4260_11.peg, 1053207.3.2736_9.peg, 1053207.3.4158_9.peg, 1053207.3.4265_7.peg, 1053207.3.4266_8.peg, IGE_RS10815, WP_000716481.1, IGE_RS21525, WP_000028384.1, IGE_RS08455, IGE_RS10335, WP_000887517.1, WP_000711574.1, IGE_RS00560, IGE_RS17280, 1053207.3.4262_5.peg, 1053207.3.4261_4.peg, 1053207.3.4264_6.peg, WP_000416946.1, IGE_RS10330